872328.3 (emmamglass/ProbioticsAndWomensHealth): Porphyrin and chlorophyll metabolism
Organism: Lactobacillus hominis DSM 23910 = CRBIP 24.179
9 reactions and 12 genes.
The model file names no subsystems; reactions are grouped by the subsystem or pathway that their identifiers have in BiGG, VMH, KEGG or MetaCyc, so a group may be only a fragment of its pathway.
The model names genes by KEGG entries, such as ckp:ckrop_1905. These are probably homologs, not this organism's own genes.

1. (S)-4-Amino-5-oxopentanoate 4,5-aminomutase, EC 5.4.3.8
   L-Glutamate1-semialdehyde <=> 5-Aminolevulinate  (cytosol)
   Genes: ckp:ckrop_1905

2. adenosylcobyric acid synthase (glutamine-hydrolysing), EC 6.3.5.10
   Adenosyl cobyrinate diamide + 4 H2O + 4 ATP + 4 L-Glutamine <=> Adenosylcobyric acid + 4 ADP + 4 Phosphate + 4 L-Glutamate + 4 H+  (cytosol)
   Genes: abut:Ami103574_09180

3. S-Adenosyl-L-Methionine:Cobalt-Precorrin-5B (C1)-Methyltransferase, EC 2.1.1.195
   Cobalt-precorrin 5B + S-Adenosyl-L-methionine <=> Cobalt-precorrin 6 + S-Adenosyl-homocysteine + H+  (cytosol)
   Genes: fpr:FP2_02770 or fpa:FPR_29210 or pth:PTH_0951

4. S-Adenosyl-L-methionine:precorrin-3B C17-methyltransferase, EC 2.1.1.131
   Precorrin 3B + S-Adenosyl-L-methionine <=> Precorrin 4 + S-Adenosyl-homocysteine + 2 H+  (cytosol)
   Genes: fgo:C4N16_00305

5. precorrin-3B C17-methyltransferase, EC 2.1.1.131
   Cobalt-precorrin 3 + S-Adenosyl-L-methionine <=> Cobalt-precorrin 4 + S-Adenosyl-homocysteine + H+  (cytosol)
   Genes: fgo:C4N16_00305

6. alpha-ribazole 5-phosphate phosphatase, EC 3.1.3.73
   alpha-Ribazole 5'-phosphate + H2O => alpha-Ribazole + Phosphate  (cytosol)
   Genes: aar:Acear_0848 or thep:DYI95_010310 or hpk:Hprae_1538

7. Hydroxymethylbilane hydro-lyase(cyclizing), EC 4.2.1.75
   Hydroxymethylbilane <=> UroporphyrinogenIII + H2O  (cytosol)
   Genes: ial:IALB_0540

8. Anaerobic Cobalt Chelatase, EC 4.99.1.3
   Co2+ + Sirohydrochlorin <=> Cobalt-precorrin 2 + 2 H+  (cytosol)
   Genes: kal:KALB_1452

9. FCLT, EC 4.99.1.1
   Protoporphyrin + Fe2+ <=> Heme + 2 H+  (cytosol)
   Genes: lct:BI355_0135

Genes: ckp:ckrop_1905, abut:Ami103574_09180, fpr:FP2_02770, fpa:FPR_29210, pth:PTH_0951, fgo:C4N16_00305, aar:Acear_0848, thep:DYI95_010310, hpk:Hprae_1538, ial:IALB_0540, kal:KALB_1452, lct:BI355_0135